# Cardiolipin Biosynthesis CL(16:1(9Z)/20:0/20:3(5Z,8Z,11Z)/20:3(5Z,8Z,11Z)) (SMP0084325, PW085343)

Organism: Caenorhabditis elegans
Category: Metabolic

## Summary
Cardiolipin (CL) is an important component of the inner mitochondrial membrane where it constitutes about 20% of the total lipid composition. It is essential for the optimal function of numerous enzymes that are involved in mitochondrial energy metabolism (Wikipedia). Cardiolipin biosynthesis occurs mainly in the mitochondria, but there also exists an alternative synthesis route for CDP-diacylglycerol that takes place in the endoplasmic reticulum. This second route may supplement this pathway. All membrane-localized enzymes are coloured dark green in the image. First, dihydroxyacetone phosphate (or glycerone phosphate) from glycolysis is used by the cytosolic enzyme glycerol-3-phosphate dehydrogenase [NAD(+)] to synthesize sn-glycerol 3-phosphate. Second, the mitochondrial outer membrane enzyme glycerol-3-phosphate acyltransferase esterifies an acyl-group to the sn-1 position of sn-glycerol 3-phosphate to form 1-acyl-sn-glycerol 3-phosphate (lysophosphatidic acid or LPA). Third, the enzyme 1-acyl-sn-glycerol-3-phosphate acyltransferase converts LPA into phosphatidic acid (PA or 1,2-diacyl-sn-glycerol 3-phosphate) by esterifying an acyl-group to the sn-2 position of the glycerol backbone. PA is then transferred to the inner mitochondrial membrane to continue cardiolipin synthesis. Fourth, magnesium-dependent phosphatidate cytidylyltransferase catalyzes the conversion of PA into CDP-diacylglycerol. Fifth, CDP-diacylglycerol--glycerol-3-phosphate 3-phosphatidyltransferase synthesizes phosphatidylglycerophosphate (PGP). Sixth, phosphatidylglycerophosphatase and protein-tyrosine phosphatase dephosphorylates PGP to form phosphatidylglycerol (PG). Last, cardiolipin synthase catalyzes the synthesis of cardiolipin by transferring a phosphatidyl group from a second CDP-diacylglycerol to PG.

## Steps
1. NADH + Dihydroxyacetone phosphate + Hydrogen Ion => NAD + Glycerol 3-phosphate; enzyme: Glycerol-3-phosphate dehydrogenase [NAD(+)], cytoplasmic (gpdh-2)
2. Palmitoleyl-CoA + Glycerol 3-phosphate => Coenzyme A + LPA(16:1(9Z)/0:0); enzyme: Probable glycerol-3-phosphate acyltransferase, mitochondrial (acl-6)
3. Eicosanoyl-CoA + LPA(16:1(9Z)/0:0) => Coenzyme A + PA(16:1(9Z)/20:0); enzyme: Putative 1-acyl-sn-glycerol-3-phosphate acyltransferase acl-1 (acl-1)
4. Transport: PA(16:1(9Z)/20:0) [Mitochondrial Outer Membrane] => PA(16:1(9Z)/20:0) [Mitochondrial Inner Membrane]
5. Cytidine triphosphate + PA(16:1(9Z)/20:0) => CDP-DG(16:1(9Z)/20:0) + Pyrophosphate; enzyme: Phosphatidate cytidylyltransferase (cdgs-1); EC 2.7.7.41
6. CDP-DG(16:1(9Z)/20:0) + Glycerol 3-phosphate => Cytidine monophosphate + PGP(16:1(9Z)/20:0); enzyme: CDP-diacylglycerol--glycerol-3-phosphate 3-phosphatidyltransferase (pgs-1); EC 2.7.8.5
7. Water + PGP(16:1(9Z)/20:0) => Phosphate + PG(16:1(9Z)/20:0); enzyme: Uncharacterized protein (F13D11.3)
8. CDP-DG(20:3(5Z,8Z,11Z)/20:3(5Z,8Z,11Z)) + PG(16:1(9Z)/20:0) => Cytidine monophosphate + CL(16:1(9Z)/20:0/20:3(5Z,8Z,11Z)/20:3(5Z,8Z,11Z)); enzyme: Probable cardiolipin synthase (CMP-forming) (crls-1)

## Linked pathways
Glycolysis via Dihydroxyacetone phosphate

## Proteins
Probable glycerol-3-phosphate dehydrogenase 2 (gpdh-2, P34517); Probable cardiolipin synthase (CMP-forming) (crls-1, O01916); Uncharacterized protein (F13D11.3, Q19388); CDP-diacylglycerol--glycerol-3-phosphate 3-phosphatidyltransferase (pgs-1, Q9BL79); Phosphatidate cytidylyltransferase (cdgs-1, P53439); Putative 1-acyl-sn-glycerol-3-phosphate acyltransferase acl-1 (acl-1, Q93841); Probable glycerol-3-phosphate acyltransferase, mitochondrial (acl-6, Q22949)

## Metabolites
CDP-DG(16:1(9Z)/20:0); CDP-DG(20:3(5Z,8Z,11Z)/20:3(5Z,8Z,11Z)); CL(16:1(9Z)/20:0/20:3(5Z,8Z,11Z)/20:3(5Z,8Z,11Z)); Coenzyme A; Cytidine monophosphate; Cytidine triphosphate; Dihydroxyacetone phosphate; Eicosanoyl-CoA; Glycerol 3-phosphate; Hydrogen Ion; LPA(16:1(9Z)/0:0); NAD; NADH; PA(16:1(9Z)/20:0); PG(16:1(9Z)/20:0); PGP(16:1(9Z)/20:0); Palmitoleyl-CoA; Phosphate; Pyrophosphate; Water